A KEGG organism pathway
Organism: Bacillus subtilis subsp. natto BEST195 (Prokaryotes > Bacteria > Bacilli > Bacillus)
Projected from a reference pathway through KEGG orthologs, so not all of it need apply to this organism.

[Reaction sequence 1]
1) 5-Phospho-alpha-D-ribose 1-diphosphate <=> 1-(5-Phospho-D-ribosyl)-ATP. 1-(5-Phospho-D-ribosyl)-ATP + Diphosphate <=> ATP + 5-Phospho-alpha-D-ribose 1-diphosphate (R01071, EC 2.4.2.17). Catalysed by ATP phosphoribosyltransferase: hisG (BSNT_10119); ATP phosphoribosyltransferase regulatory subunit: hisZ (BSNT_10120).
2) 1-(5-Phospho-D-ribosyl)-ATP => Phosphoribosyl-AMP. 1-(5-Phospho-D-ribosyl)-ATP + H2O <=> Phosphoribosyl-AMP + Diphosphate (R04035, EC 3.6.1.31). Catalysed by phosphoribosyl-AMP cyclohydrolase / phosphoribosyl-ATP pyrophosphohydrolase: hisI (BSNT_10113).
3) Phosphoribosyl-AMP => 5-(5-Phospho-D-ribosylaminoformimino)-1-(5-phosphoribosyl)-imidazole-4-carboxamide. Phosphoribosyl-AMP + H2O <=> 5-(5-Phospho-D-ribosylaminoformimino)-1-(5-phosphoribosyl)-imidazole-4-carboxamide (R04037, EC 3.5.4.19). Catalysed by phosphoribosyl-AMP cyclohydrolase / phosphoribosyl-ATP pyrophosphohydrolase: hisI.
4) 5-(5-Phospho-D-ribosylaminoformimino)-1-(5-phosphoribosyl)-imidazole-4-carboxamide <=> N-(5'-Phospho-D-1'-ribulosylformimino)-5-amino-1-(5''-phospho-D-ribosyl)-4-imidazolecarboxamide (R04640, EC 5.3.1.16). Catalysed by phosphoribosylformimino-5-aminoimidazole carboxamide ribotide isomerase: hisA (BSNT_10115).
5) N-(5'-Phospho-D-1'-ribulosylformimino)-5-amino-1-(5''-phospho-D-ribosyl)-4-imidazolecarboxamide => D-erythro-1-(Imidazol-4-yl)glycerol 3-phosphate. N-(5'-Phospho-D-1'-ribulosylformimino)-5-amino-1-(5''-phospho-D-ribosyl)-4-imidazolecarboxamide + L-Glutamine <=> D-erythro-1-(Imidazol-4-yl)glycerol 3-phosphate + 1-(5'-Phosphoribosyl)-5-amino-4-imidazolecarboxamide + L-Glutamate (R04558, EC 4.3.2.10). Catalysed by imidazole glycerol-phosphate synthase subunit HisF: hisF (BSNT_10114); imidazole glycerol-phosphate synthase subunit HisH: hisH (BSNT_10116).
6) D-erythro-1-(Imidazol-4-yl)glycerol 3-phosphate => 3-(Imidazol-4-yl)-2-oxopropyl phosphate. D-erythro-1-(Imidazol-4-yl)glycerol 3-phosphate <=> 3-(Imidazol-4-yl)-2-oxopropyl phosphate + H2O (R03457, EC 4.2.1.19). Catalysed by imidazoleglycerol-phosphate dehydratase: hisB (BSNT_10117).
7) 3-(Imidazol-4-yl)-2-oxopropyl phosphate <=> L-Histidinol phosphate. L-Histidinol phosphate + 2-Oxoglutarate <=> 3-(Imidazol-4-yl)-2-oxopropyl phosphate + L-Glutamate (R03243, EC 2.6.1.9). Catalysed by histidinol-phosphate aminotransferase: hisC (BSNT_08657).
8) L-Histidinol phosphate => L-Histidinol. L-Histidinol phosphate + H2O <=> L-Histidinol + Orthophosphate (R03013, EC 3.1.3.15). Catalysed by histidinol-phosphatase (PHP family): hisJ (BSNT_09378).
9) L-Histidinol => L-Histidinal. L-Histidinol + NAD+ <=> L-Histidinal + NADH + H+ (R03012, EC 1.1.1.23). Catalysed by histidinol dehydrogenase: hisD (BSNT_10118).
10) L-Histidinal => L-Histidine. L-Histidinal + H2O + NAD+ <=> L-Histidine + NADH + H+ (R01163, EC 1.1.1.23). Catalysed by histidinol dehydrogenase: hisD.

[Further reactions]
- Urocanate => 4-Imidazolone-5-propanoate. 4-Imidazolone-5-propanoate <=> Urocanate + H2O (R02914, EC 4.2.1.49). Catalysed by urocanate hydratase: BSNT_10622.
- Imidazole-4-acetaldehyde => Imidazole-4-acetate. Imidazole-4-acetaldehyde + NAD+ + H2O <=> Imidazole-4-acetate + NADH + H+ (R04065, EC 1.2.1.3). Catalysed by aldehyde dehydrogenase (NAD+): dhaS (BSNT_08494), ywdH (BSNT_10456), aldY (BSNT_10553).

This pathway is Histidine metabolism - Bacillus subtilis subsp. natto BEST195.
KEGG pathway bso00340
Class: Metabolism > Amino acid metabolism

[Modules complete in this genome]
- Histidine biosynthesis, PRPP => histidine (M00026)
